histamine degradation in an organism or community that the file does not name
Subsystem of filtered-Reactions.tbl (DriesClose/Validation-PaRMMoSaHN), a genome-scale metabolic model of an organism or community that the file does not name. It holds 25 reactions and 1 gene.

1. 2,5-dioxopentanoate:NADP+ 5-oxidoreductase, EC 1.2.1.3, 1.1.1.70
   H2O + NADP + 2,5-Dioxopentanoate <-> 2 H+ + 2-Oxoglutarate + NADPH  (cytosol)
   Genes: KDHFCO_12640
   KEGG R00264; MetaNetX MNXR106443

2. Acetaldehyde:NAD+ oxidoreductase, EC 1.2.1.3, 1.1.1.70
   H2O + NAD + Acetaldehyde -> 2 H+ + NADH + Acetate  (cytosol)
   Genes: KDHFCO_12640
   KEGG R00710; MetaNetX MNXR95749

3. 3-aminopropanal:NAD+ oxidoreductase, EC 1.2.1.3, 1.1.1.70
   2 H+ + NADH + beta-Alanine <-> H2O + NAD + 3-Aminopropanal  (cytosol)
   Genes: KDHFCO_12640
   KEGG R00904; MetaNetX MNXR95748

4. D-Glyceraldehyde:NAD+ oxidoreductase, EC 1.2.1.3, 1.1.1.70
   H2O + NAD + D-Glyceraldehyde -> 2 H+ + NADH + Glycerate  (cytosol)
   Genes: KDHFCO_12640
   KEGG R01752; MetaNetX MNXR100310

5. 4-Aminobutyraldehyde:NAD+ oxidoreductase, EC 1.2.1.3, 1.1.1.70
   H2O + NADP + 4-Aminobutanal -> 2 H+ + NADPH + GABA  (cytosol)
   Genes: KDHFCO_12640
   KEGG R01986; MetaNetX MNXR94991

6. 4-aminobutanal:NAD+ 1-oxidoreductase, EC 1.2.1.3, 1.1.1.70
   H2O + NAD + 4-Aminobutanal -> 2 H+ + NADH + GABA  (cytosol)
   Genes: KDHFCO_12640
   KEGG R02549; MetaNetX MNXR95191

7. Indole-3-acetaldehyde:NAD+ oxidoreductase, EC 1.2.1.3, 1.1.1.70
   H2O + NAD + Indoleacetaldehyde <-> 2 H+ + NADH + Indoleacetate  (cytosol)
   Genes: KDHFCO_12640
   KEGG R02678; MetaNetX MNXR95744

8. 2-Propyn-1-al:NAD+ oxidoreductase, EC 1.2.1.3, 1.1.1.70
   H2O + NAD + 2-Propyn-1-al <-> 2 H+ + NADH + Propynoate  (cytosol)
   Genes: KDHFCO_12640
   KEGG R02940; MetaNetX MNXR107839

9. D-Glucuronolactone:NAD+ oxidoreductase, EC 1.2.1.3, 1.1.1.70
   2 H2O + NAD + Glucurone -> 3 H+ + NADH + D-Glucarate  (cytosol)
   Genes: KDHFCO_12640
   KEGG R02957; MetaNetX MNXR95753

10. 4-Trimethylammoniobutanal:NAD+ 1-oxidoreductase, EC 1.2.1.3, 1.1.1.70
   H2O + NAD + 4-Trimethylammoniobutanal <-> 2 H+ + NADH + gamma-butyrobetaine  (cytosol)
   Genes: KDHFCO_12640
   KEGG R03283; MetaNetX MNXR108074

11. 3,4-Dihydroxyphenylacetaldehyde:NAD+ oxidoreductase, EC 1.2.1.3, 1.1.1.70
   H2O + NAD + Protocatechuatealdehyde <-> 2 H+ + NADH + Homoprotocatechuate  (cytosol)
   Genes: KDHFCO_12640
   KEGG R03300; MetaNetX MNXR94831

12. (S)-Methylmalonate semialdehyde:NAD+ oxidoreductase, EC 1.2.1.3, 1.1.1.70
   H2O + NAD + 3-Oxo-2-methylpropanoate <-> 2 H+ + NADH + Methylmalonate  (cytosol)
   Genes: KDHFCO_12640

13. Imidazole acetaldehyde:NAD+ oxidoreductase, EC 1.2.1.3, 1.1.1.70
   H2O + NAD + Imidazole acetaldehyde <-> 2 H+ + NADH + 4-Imidazoleacetate  (cytosol)
   Genes: KDHFCO_12640
   KEGG R04065; MetaNetX MNXR95745

14. 3alpha,7alpha-Dihydroxy-5beta-cholestan-26-al:NAD+ oxidoreductase, EC 1.2.1.3, 1.1.1.70
   H2O + NAD + 3alpha,7alpha-Dihydroxy-5beta-cholestan-26-al <-> 2 H+ + NADH + 3alpha,7alpha-Dihydroxy-5beta-cholestanate  (cytosol)
   Genes: KDHFCO_12640
   KEGG R04506; MetaNetX MNXR108934

15. 3,4-Dihydroxymandelaldehyde:NAD+ oxidoreductase, EC 1.2.1.3, 1.1.1.70
   H2O + NAD + 3,4-Dihydroxymandelaldehyde <-> 2 H+ + NADH + Dihydroxymandelic acid  (cytosol)
   Genes: KDHFCO_12640
   KEGG R04882; MetaNetX MNXR109188

16. 3-Methoxy-4-hydroxyphenylglycolaldehyde:NAD+ oxidoreductase, EC 1.2.1.3, 1.1.1.70
   H2O + NAD + 3-Methoxy-4-hydroxyphenylglycolaldehyde <-> 2 H+ + NADH + Vanillylmandelic acid  (cytosol)
   Genes: KDHFCO_12640
   KEGG R04891; MetaNetX MNXR109196

17. 5-Hydroxyindoleacetaldehyde:NAD+ oxidoreductase, EC 1.2.1.3, 1.1.1.70
   H2O + NAD + 5-Hydroxyindoleacetaldehyde <-> 2 H+ + NADH + 5-Hydroxyindoleacetate  (cytosol)
   Genes: KDHFCO_12640
   KEGG R04903; MetaNetX MNXR109205

18. N4-Acetylaminobutanal:NAD+ oxidoreductase, EC 1.2.1.3, 1.1.1.70
   H2O + NAD + N4-Acetylaminobutanal <-> 2 H+ + NADH + 4-Acetamidobutanoate  (cytosol)
   Genes: KDHFCO_12640
   KEGG R05050; MetaNetX MNXR101805

19. Chloroacetaldehyde:NAD+ oxidoreductase, EC 1.2.1.3, 1.1.1.70
   H2O + NAD + 2-Chloroethanal <-> 2 H+ + NADH + Chloroacetic acid  (cytosol)
   Genes: KDHFCO_12640
   KEGG R05286; MetaNetX MNXR109457

20. Aldehyde:NAD+ oxidoreductase, EC 1.2.1.3, 1.1.1.70
   H2O + NAD + Perillaldehyde <-> 2 H+ + NADH + Perillic acid  (cytosol)
   Genes: KDHFCO_12640
   KEGG R06366; MetaNetX MNXR110183

21. 1-octanal dehydrogenase (NAD+), EC 1.2.1.3, 1.1.1.70
   H2O + NAD + octanal <-> 2 H+ + NADH + octanoate  (cytosol)
   Genes: KDHFCO_12640
   MetaNetX MNXR95760

22. fatty aldehyde dehydrogenase, EC 1.2.1.3, 1.1.1.70
   H2O + NAD + 1-Octanal <-> 2 H+ + NADH + octanoate  (cytosol)
   Genes: KDHFCO_12640

23. aldehyde dehydrogenase, putative / antiquitin, putative, EC 1.2.1.3, 1.1.1.70
   H2O + NADP + Acetaldehyde -> 2 H+ + NADPH + Acetate  (cytosol)
   Genes: KDHFCO_12640

24. 3-Butyn-1-al:NAD+ oxidoreductase, EC 1.2.1.3, 1.1.1.70
   H2O + NAD + 3-Butyn-1-al <-> 2 H+ + NADH + 3-Butynoate  (cytosol)
   Genes: KDHFCO_12640

25. ALDEHYDE DEHYDROGENASE, EC 1.2.1.3, 1.1.1.70
   H2O + NAD + 2-Oxopropanal -> 2 H+ + Pyruvate + NADH  (cytosol)
   Genes: KDHFCO_12640